Reactions with no subsystem in an organism or community that the file does not name (part 7 of 226)
Subsystem of Universal-model-MNXref-all (YunliEricHsieh/IMIC), a genome-scale metabolic model of an organism or community that the file does not name. It holds 64337 reactions.

1360. MNXR167572_c
   reduced [NADPH--hemoprotein reductase] + 22-hydroxydocosanoate + O2 <-> oxidized [NADPH--hemoprotein reductase] + 22-oxodocosanoate + 2 H2O  (cytosol)

1361. MNXR167573_c
   reduced [NADPH--hemoprotein reductase] + 26-hydroxyhexacosanoate + O2 <-> oxidized [NADPH--hemoprotein reductase] + 26-oxohexacosanoate + 2 H2O  (cytosol)

1362. MNXR167691_c
   reduced [NADPH--hemoprotein reductase] + tetracosanoate + O2 <-> oxidized [NADPH--hemoprotein reductase] + 24-hydroxytetracosanoate + H2O  (cytosol)

1363. MNXR167694_c
   reduced [NADPH--hemoprotein reductase] + 3-hydroxyhexadecanoate + O2 <-> oxidized [NADPH--hemoprotein reductase] + 3,16-dihydroxyhexadecanoate + H2O  (cytosol)

1364. MNXR167695_c
   reduced [NADPH--hemoprotein reductase] + 3-hydroxyoctadecanoate + O2 <-> oxidized [NADPH--hemoprotein reductase] + 3,18-dihydroxyoctadecanoate + H2O  (cytosol)

1365. MNXR167698_c
   reduced [NADPH--hemoprotein reductase] + dodecanoate + O2 <-> oxidized [NADPH--hemoprotein reductase] + 11-hydroxydodecanoate + H2O  (cytosol)

1366. MNXR167699_c
   reduced [NADPH--hemoprotein reductase] + (5Z,8Z,11Z,14Z)-eicosatetraenoate + O2 <-> oxidized [NADPH--hemoprotein reductase] + 20-hydroxy-(5Z,8Z,11Z,14Z)-eicosatetraenoate + H2O  (cytosol)

1367. MNXR167700_c
   reduced [NADPH--hemoprotein reductase] + (5Z,8Z,11Z,14Z)-eicosatetraenoate + O2 <-> oxidized [NADPH--hemoprotein reductase] + 19-hydroxy-(5Z,8Z,11Z,14Z)-eicosatetraenoate + H2O  (cytosol)

1368. MNXR167701_c
   reduced [NADPH--hemoprotein reductase] + 20-hydroxy-(5Z,8Z,11Z,14Z)-eicosatetraenoate + O2 <-> oxidized [NADPH--hemoprotein reductase] + 20-oxo-(5Z,8Z,11Z,14Z)-eicosatetraenoate + 2 H2O  (cytosol)

1369. MNXR167702_c
   reduced [NADPH--hemoprotein reductase] + 20-oxo-(5Z,8Z,11Z,14Z)-eicosatetraenoate + O2 <-> oxidized [NADPH--hemoprotein reductase] + (5Z,8Z,11Z,14Z)-eicosatetraenedioate + H2O  (cytosol)

1370. MNXR167703_c
   reduced [NADPH--hemoprotein reductase] + (5Z,8Z,11Z,14Z,17Z)-eicosapentaenoate + O2 <-> oxidized [NADPH--hemoprotein reductase] + 17,18-epoxy-(5Z,8Z,11Z,14Z)-eicosatetraenoate + H2O  (cytosol)

1371. MNXR167704_c
   reduced [NADPH--hemoprotein reductase] + (5Z,8Z,11Z,14Z,17Z)-eicosapentaenoate + O2 <-> oxidized [NADPH--hemoprotein reductase] + (17R,18S)-epoxy-(5Z,8Z,11Z,14Z)-eicosatetraenoate + H2O  (cytosol)

1372. MNXR167705_c
   reduced [NADPH--hemoprotein reductase] + (5Z,8Z,11Z,14Z,17Z)-eicosapentaenoate + O2 <-> oxidized [NADPH--hemoprotein reductase] + (17S,18R)-epoxy-(5Z,8Z,11Z,14Z)-eicosatetraenoate + H2O  (cytosol)

1373. MNXR167706_c
   reduced [NADPH--hemoprotein reductase] + (5Z,8Z,11Z,14Z,17Z)-eicosapentaenoate + O2 <-> oxidized [NADPH--hemoprotein reductase] + 19-hydroxy-(5Z,8Z,11Z,14Z,17Z)-eicosapentaenoate + H2O  (cytosol)

1374. MNXR167707_c
   reduced [NADPH--hemoprotein reductase] + (5Z,8Z,11Z,14Z,17Z)-eicosapentaenoate + O2 <-> oxidized [NADPH--hemoprotein reductase] + 20-hydroxy-(5Z,8Z,11Z,14Z,17Z)-eicosapentaenoate + H2O  (cytosol)

1375. MNXR167710_c
   reduced [NADPH--hemoprotein reductase] + (5Z,8Z,11Z,14Z)-eicosatetraenoate + O2 <-> oxidized [NADPH--hemoprotein reductase] + 18-hydroxy-(5Z,8Z,11Z,14Z)-eicosatetraenoate + H2O  (cytosol)

1376. MNXR167747_c
   reduced [NADPH--hemoprotein reductase] + docosanoate + O2 <-> oxidized [NADPH--hemoprotein reductase] + 22-hydroxydocosanoate + H2O  (cytosol)

1377. MNXR167748_c
   reduced [NADPH--hemoprotein reductase] + hexacosanoate + O2 <-> oxidized [NADPH--hemoprotein reductase] + 26-hydroxyhexacosanoate + H2O  (cytosol)

1378. MNXR167754_c
   reduced [NADPH--hemoprotein reductase] + an omega-hydroxy fatty acid + O2 <-> oxidized [NADPH--hemoprotein reductase] + an omega-oxo fatty acid + 2 H2O  (cytosol)

1379. MNXR167755_c
   reduced [NADPH--hemoprotein reductase] + an omega-oxo fatty acid + O2 <-> oxidized [NADPH--hemoprotein reductase] + a dicarboxylate + H2O  (cytosol)

1380. MNXR167757_c
   reduced [NADPH--hemoprotein reductase] + (4Z,7Z,10Z,13Z,16Z,19Z)-docosahexaenoate + O2 <-> oxidized [NADPH--hemoprotein reductase] + 22-hydroxy-(4Z,7Z,10Z,13Z,16Z,19Z)-docosahexaenoate + H2O  (cytosol)

1381. MNXR167760_c
   hexadecanoate + reduced [NADPH--hemoprotein reductase] + O2 <-> oxidized [NADPH--hemoprotein reductase] + 16-hydroxyhexadecanoate + H2O  (cytosol)

1382. MNXR167761_c
   reduced [NADPH--hemoprotein reductase] + tetradecanoate + O2 <-> oxidized [NADPH--hemoprotein reductase] + 14-hydroxytetradecanoate + H2O  (cytosol)

1383. MNXR168006_c
   reduced [NADPH--hemoprotein reductase] + O2 + ent-sandaracopimara-8(14),15-diene <-> oxidized [NADPH--hemoprotein reductase] + ent-sandaracopimaradien-3beta-ol + H2O  (cytosol)

1384. MNXR168007_c
   reduced [NADPH--hemoprotein reductase] + ent-sandaracopimaradien-3beta-ol + O2 <-> oxidized [NADPH--hemoprotein reductase] + oryzalexin E + H2O  (cytosol)

1385. MNXR168008_c
   reduced [NADPH--hemoprotein reductase] + ent-sandaracopimaradien-3beta-ol + O2 <-> oxidized [NADPH--hemoprotein reductase] + oryzalexin D + H2O  (cytosol)

1386. MNXR168016_c
   reduced [NADPH--hemoprotein reductase] + phylloquinone + O2 <-> oxidized [NADPH--hemoprotein reductase] + omega-hydroxyphylloquinone + H2O  (cytosol)

1387. MNXR168017_c
   reduced [NADPH--hemoprotein reductase] + menaquinone-4 + O2 <-> oxidized [NADPH--hemoprotein reductase] + omega-hydroxymenaquinone-4 + H2O  (cytosol)

1388. MNXR168044_c
   reduced [NADPH--hemoprotein reductase] + dodecanoate + O2 <-> oxidized [NADPH--hemoprotein reductase] + (11R)-hydroxydodecanoate + H2O  (cytosol)

1389. MNXR168045_c
   reduced [NADPH--hemoprotein reductase] + (9Z)-octadecenoate + O2 <-> oxidized [NADPH--hemoprotein reductase] + 18-hydroxy-(9Z)-octadecenoate + H2O  (cytosol)

1390. MNXR168111_c
   reduced [NADPH--hemoprotein reductase] + all-trans-retinal + O2 <-> oxidized [NADPH--hemoprotein reductase] + all-trans-retinoate + H2O  (cytosol)

1391. MNXR168112_c
   reduced [NADPH--hemoprotein reductase] + all-trans-retinol + O2 <-> oxidized [NADPH--hemoprotein reductase] + all-trans-retinal + 2 H2O  (cytosol)

1392. MNXR168169_c
   reduced [NADPH--hemoprotein reductase] + dihydromonacolin L carboxylate + O2 <-> oxidized [NADPH--hemoprotein reductase] + monacolin L carboxylate + 2 H2O  (cytosol)

1393. MNXR168261_c
   beta-amyrin + 3 reduced [NADPH--hemoprotein reductase] + 3 O2 <-> 3 oxidized [NADPH--hemoprotein reductase] + oleanolate + 4 H2O  (cytosol)

1394. MNXR168262_c
   erythrodiol + oxidized [NADPH--hemoprotein reductase] + H2O <-> beta-amyrin + reduced [NADPH--hemoprotein reductase] + O2  (cytosol)

1395. MNXR110274_c
   beta-amyrin <-> (S)-2,3-epoxysqualene  (cytosol)

1396. MNXR104528_c
   H(+) + NADH + squalene + O2 <-> (S)-2,3-epoxysqualene + NAD(+) + H2O  (cytosol)

1397. MNXR107316_c
   (S)-2,3-epoxysqualene <-> 3beta-Hydroxysterol  (cytosol)

1398. MNXR135289_c
   3beta-Hydroxysterol + Triglyceride <-> 1,2-Diacyl-sn-glycerol + 3beta-Hydroxysterol ester  (cytosol)

1399. MNXR135329_c
   1,2-diacyl-3-O-[alpha-D-galactosyl-(1->6)-beta-D-galactosyl]-sn-glycerol + 1,2-Diacyl-sn-glycerol <-> 2 MGDG  (cytosol)

1400. MNXR135328_c
   aldehydo-D-galactose + MGDG <-> 1,2-diacyl-3-O-[alpha-D-galactosyl-(1->6)-beta-D-galactosyl]-sn-glycerol + H2O  (cytosol)

1401. MNXR148749_c
   UDP + 1,2-diacyl-3-O-[alpha-D-galactosyl-(1->6)-beta-D-galactosyl]-sn-glycerol <-> UDP-alpha-D-galactose + 1,2-Diacyl-3-beta-D-galactosyl-sn-glycerol  (cytosol)

1402. MNXR135061_c
   UDP <-> UDP-alpha-D-galactose  (cytosol)

1403. MNXR135252_c
   UDP + 1,6-beta-D-Galactosylgalactogen <-> UDP-alpha-D-galactose + Galactogen  (cytosol)

1404. MNXR137671_c
   UDP-N-acetyl-alpha-D-galactosamine + 3 UDP-alpha-D-galactose + ADP-D-glycero-beta-D-manno-heptose + Kdo8N-lipid (A) + ATP <-> 3 UDP + UMP + lps (S. oneidensis MR-1) + 2 ADP  (cytosol)

1405. MNXR105119_c
   UDP + CDP <-> CTP + UMP  (cytosol)

1406. MNXR100829_c
   CTP + L-myo-Inositol 1-phosphate <-> diphosphate + CDP-1L-myo-inositol  (cytosol)

1407. MNXR102433_c
   CMP + Phospho-di-myo-inositol 1,1' phosphate <-> L-myo-Inositol 1-phosphate + CDP-1L-myo-inositol  (cytosol)

1408. MNXR101572_c
   D-glucose 6-phosphate <-> L-myo-Inositol 1-phosphate  (cytosol)

1409. MNXR113083_c
   H(+) + CTP + 1D-myo-inositol 3-phosphate <-> diphosphate + CDP-1L-myo-inositol  (cytosol)

1410. MNXR113084_c
   H(+) + CMP + bis(1L-myo-inositol) 3,1'-phosphate 1-phosphate <-> 1D-myo-inositol 3-phosphate + CDP-1L-myo-inositol  (cytosol)

1411. MNXR116594_c
   H(+) + unsaturated archaetidylinositol phosphate + CMP <-> 1D-myo-inositol 3-phosphate + CDP-2,3-bis-O-(geranylgeranyl)-sn-glycerol  (cytosol)

1412. MNXR116622_c
   1D-myo-inositol 3-phosphate + ATP <-> H(+) + ADP + D-myo-inositol (3,6)-bisphosphate  (cytosol)

1413. MNXR116623_c
   1D-myo-inositol 3,4,6-trisphosphate + ADP <-> 5 H(+) + ATP + D-myo-inositol (3,6)-bisphosphate  (cytosol)

1414. MNXR117062_c
   CMP + a 1-phosphatidyl-1D-myo-inositol 3-phosphate <-> 1D-myo-inositol 3-phosphate + a CDP-diacylglycerol  (cytosol)

1415. MNXR121911_c
   H(+) + 1D-myo-inositol 3,4-bisphosphate + ADP <-> 1D-myo-inositol 3-phosphate + ATP  (cytosol)

1416. MNXR137287_c
   Ceramide + 1D-myo-inositol 3-phosphate <-> inositol-phosphoryl-D-ceramide + H2O  (cytosol)

1417. MNXR137167_c
   Ceramide + 1-Phosphatidyl-myo-inositol <-> inositol-phosphoryl-D-ceramide  (cytosol)

1418. MNXR137178_c
   GDP + mannose-inositol-P-D-ceramide <-> GDP-alpha-D-mannose + inositol-phosphoryl-D-ceramide  (cytosol)

1419. MNXR100093_c
   GDP + Asn(-b1)GlcNAc(4-b1)GlcNAc(4-b1)Man[(6-a1)Man[(6-a1)Man(2-a1)Man](3-a1)Man](3-a1)Man[(6-a1)Man](2-a1)Man(2-a1)Man <-> GDP-alpha-D-mannose + Asn(-b1)GlcNAc(4-b1)GlcNAc(4-b1)Man[(6-a1)Man[(6-a1)Man(2-a1)Man](3-a1)Man](3-a1)Man(2-a1)Man(2-a1)Man  (cytosol)

1420. MNXR102186_c
   GDP + Undecaprenyl diphosphate galactose-rhamnose-mannose <-> GDP-alpha-D-mannose + Undecaprenyl diphosphate galactose-rhamnose  (cytosol)

1421. MNXR108815_c
   H(+) + GDP + alpha-D-Mannosylchitobiosyldiphosphodolichol <-> GDP-alpha-D-mannose + N,N'-diacetylchitobiosyldiphosphodolichol  (cytosol)

1422. MNXR110940_c
   GDP + D-Mannosyl-1-phosphoundecaprenol <-> H(+) + GDP-alpha-D-mannose + di-trans,octa-cis-undecaprenyl phosphate  (cytosol)

1423. MNXR113080_c
   H(+) + GDP + (2R)-2-O-(alpha-D-mannosyl)-glycerate <-> GDP-alpha-D-mannose + (R)-glycerate  (cytosol)

1424. MNXR113081_c
   (2R)-2-O-(alpha-D-glucopyranosyl)-3-phospho-glycerate + GDP-alpha-D-mannose <-> H(+) + GDP + (2R)-2-O-[alpha-D-mannopyranosyl-(1->2)-alpha-D-glucopyranosyl]-3-phospho-glycerate  (cytosol)

1425. MNXR117307_c
   (2R)-2-O-[alpha-D-mannopyranosyl-(1->2)-alpha-D-glucopyranosyl]-3-phospho-glycerate + H2O <-> (2R)-2-O-[alpha-D-mannopyranosyl-(1->2)-alpha-D-glucopyranosyl]-glycerate + phosphate  (cytosol)

1426. MNXR117308_c
   H(+) + GDP + (2R)-2-O-[alpha-D-mannopyranosyl-(1->2)-alpha-D-glucopyranosyl]-glycerate <-> GDP-alpha-D-mannose + (2R)-2-O-(alpha-D-glucopyranosyl)-glycerate  (cytosol)

1427. MNXR113143_c
   H(+) + GDP + alpha-D-Man-(1->3)-beta-D-Glc-(1->4)-alpha-D-Glc-1-di-trans,octa-cis-undecaprenyl diphosphate <-> GDP-alpha-D-mannose + beta-D-Glc-(1->4)-alpha-D-Glc-di-trans,octa-cis-undecaprenyl diphosphate  (cytosol)

1428. MNXR115086_c
   GDP + D-mannosyl-5'-O-beta-queuosine at position 34 of a tRNAAsp <-> GDP-alpha-D-mannose + queuosine at position 34 of a tRNAAsp  (cytosol)

1429. MNXR115098_c
   H(+) + GDP + beta-D-Man-(1->4)-beta-D-GlcNAc-(1->4)-alpha-D-GlcNAc-diphosphodolichol <-> GDP-alpha-D-mannose + N-acetyl-beta-D-glucosaminyl-(1->4)-N-acetyl-alpha-D-glucosaminyl-diphosphodolichol  (cytosol)

1430. MNXR115132_c
   GDP + Man9GlcNAc2-[protein] (isomer 8A1,2,3,4B1,4) <-> GDP-alpha-D-mannose + N(4)-{alpha-D-Man-(1->2)-alpha-D-Man-(1->2)-alpha-D-Man-(1->3)-[alpha-D-Man-(1->3)-[alpha-D-Man-(1->2)-alpha-D-Man-(1->6)]-alpha-D-Man-(1->6)]-beta-D-Man-(1->4)-beta-D-GlcNAc-(1->4)-beta-D-GlcNAc}-L-Asn residue  (cytosol)

1431. MNXR115153_c
   GDP + a 2-O-(alpha-D-mannosyl)-1-phosphatidyl-1D-myo-inositol <-> GDP-alpha-D-mannose + phosphatidylinositol 40:3(1-)  (cytosol)

1432. MNXR115158_c
   GDP + a dolichyl beta-D-mannosyl phosphate <-> GDP-alpha-D-mannose + C80 dolichol phosphate  (cytosol)

1433. MNXR115912_c
   H(+) + GDP + aldehydo-D-mannose <-> GDP-alpha-D-mannose + H2O  (cytosol)

1434. MNXR117152_c
   H(+) + GDP + alpha-D-Man-(1->3)-beta-D-Glc-(1->4)-alpha-D-Glc-PP-Und <-> GDP-alpha-D-mannose + beta-D-Glc-(1->4)-alpha-D-Glc-PP-Und  (cytosol)

1435. MNXR120230_c
   GDP + beta-D-mannosyl-(C55 omega-saturated dolichyl phosphate) <-> GDP-alpha-D-mannose + an archeal dolichol phosphate  (cytosol)

1436. MNXR120744_c
   GDP + alpha-D-mannosyl phosphomycoketide <-> H(+) + GDP-alpha-D-mannose + phosphomycoketide C32  (cytosol)

1437. MNXR120826_c
   GDP + a beta-D-mannosyl phosphomycoketide <-> GDP-alpha-D-mannose + a mycoketide phosphate  (cytosol)

1438. MNXR121808_c
   H(+) + GDP + alpha-D-Man-(1->3)-beta-D-Man-(1->4)-beta-D-GlcNAc-(1->4)-alpha-D-GlcNAc-diphosphodolichol <-> GDP-alpha-D-mannose + beta-D-Man-(1->4)-beta-D-GlcNAc-(1->4)-alpha-D-GlcNAc-diphosphodolichol  (cytosol)

1439. MNXR121809_c
   H(+) + GDP + alpha-D-Man-(1->3)-[alpha-D-Man-(1->6)]-alpha-D-Man-(1->4)-beta-D-GlcNAc-(1->4)-alpha-D-GlcNAc-diphosphodolichol <-> GDP-alpha-D-mannose + alpha-D-Man-(1->3)-beta-D-Man-(1->4)-beta-D-GlcNAc-(1->4)-alpha-D-GlcNAc-diphosphodolichol  (cytosol)

1440. MNXR121810_c
   2 H(+) + 2 GDP + alpha-D-Man-(1->2)-alpha-D-Man-(1->2)-alpha-D-Man-(1->3)-[alpha-D-Man-(1->6)]-beta-D-Man-(1->4)-beta-D-GlcNAc-(1->4)-alpha-D-GlcNAc-diphosphodolichol <-> 2 GDP-alpha-D-mannose + alpha-D-Man-(1->3)-[alpha-D-Man-(1->6)]-alpha-D-Man-(1->4)-beta-D-GlcNAc-(1->4)-alpha-D-GlcNAc-diphosphodolichol  (cytosol)

1441. MNXR123082_c
   H(+) + GDP + beta-D-fructofuranosyl alpha-D-mannopyranoside 6(F)-phosphate <-> GDP-alpha-D-mannose + beta-D-fructose 6-phosphate  (cytosol)

1442. MNXR123646_c
   GDP + (4R)-4-hydroxy-N-[(2R)-2-hydroxy-very-long-chain-acyl]-1-O-{[6-O-(alpha-D-mannosyl)-1D-myo-inositol-1-O-yl]hydroxyphosphoryl}sphinganine <-> GDP-alpha-D-mannose + (4R)-4-hydroxy-N-[(2R)-2-hydroxy-very-long-chain-acyl]-1-O-[(1D-myo-inositol-1-O-yl)hydroxyphosphoryl]sphinganine  (cytosol)

1443. MNXR123656_c
   GDP-alpha-D-mannose <-> GDP-alpha-D-glucose  (cytosol)

1444. MNXR113160_c
   H(+) + GDP + alpha-D-glucose 1-phosphate <-> GDP-alpha-D-glucose + phosphate  (cytosol)

1445. MNXR115143_c
   H(+) + GDP + alpha,alpha-trehalose 6-phosphate <-> alpha-D-glucose 6-phosphate + GDP-alpha-D-glucose  (cytosol)

1446. MNXR107699_c
   alpha-D-glucose 6-phosphate + Protein histidine <-> D-glucose + Protein N(pi)-phospho-L-histidine  (cytosol)

1447. MNXR100050_c
   Ceramide (homo sapiens) + D-glucose <-> Glucocerebroside (homo sapiens) + H2O  (cytosol)

1448. MNXR100152_c
   beta-D-galactosyl-N-(tetracosanoyl)sphingosine + H2O <-> alpha-D-galactose + Glucocerebroside (homo sapiens)  (cytosol)

1449. MNXR100150_c
   Galactocerebroside (homo sapiens) + alpha-D-galactose <-> Digalactosylceramide + H2O  (cytosol)

1450. MNXR189965_c
   UDP + Digalactosylceramide <-> Galactocerebroside (homo sapiens) + UDP-alpha-D-galactose  (cytosol)

1451. MNXR158374_c
   Ceramide (homo sapiens) + D-glucose <-> Galactocerebroside (homo sapiens) + H2O  (cytosol)

1452. MNXR189943_c
   UDP + Galactocerebroside (homo sapiens) <-> Ceramide (homo sapiens) + UDP-alpha-D-galactose  (cytosol)

1453. MNXR104449_c
   Ceramide (homo sapiens) + phosphocholine <-> Sphingomyelin (homo sapiens) + H2O  (cytosol)

1454. MNXR104453_c
   Ceramide (homo sapiens) + phosphatidylcholine(1+) <-> Sphingomyelin (homo sapiens) + Diacylglycerol (homo sapiens)  (cytosol)

1455. MNXR138831_c
   sphing-4-enine-phosphocholine + Rtotal c <-> Sphingomyelin (homo sapiens) + H2O  (cytosol)

1456. MNXR158373_c
   CDP-choline + Ceramide (homo sapiens) <-> CMP + Sphingomyelin (homo sapiens)  (cytosol)

1457. MNXR159734_c
   Myelin Sheath <-> Phosphatidylinositol (homo sapiens) + Phosphatidylserine (homo sapiens) + phosphatidylethanolamine + Sphingomyelin (homo sapiens) + cholesterol + phosphatidylcholine(1+) + Sulfatide galactocerebroside (homo sapiens)  (cytosol)

1458. MNXR102704_c
   1-Phosphatidyl-1D-myo-inositol 3-phosphate (Homo sapiens) + H2O <-> Phosphatidylinositol (homo sapiens) + phosphate  (cytosol)

1459. MNXR102763_c
   1-Phosphatidyl-1D-myo-inositol 4-phosphate (Homo sapiens) + H2O <-> Phosphatidylinositol (homo sapiens) + phosphate  (cytosol)

1460. MNXR102823_c
   1-Phosphatidyl-1D-myo-inositol 3-phosphate (Homo sapiens) + ADP <-> Phosphatidylinositol (homo sapiens) + ATP  (cytosol)

1461. MNXR102825_c
   1-Phosphatidyl-1D-myo-inositol 4-phosphate (Homo sapiens) + ADP <-> Phosphatidylinositol (homo sapiens) + ATP  (cytosol)

1462. MNXR102844_c
   Phosphatidylinositol (homo sapiens) + ATP <-> ADP + 1-Phosphatidyl-1D-myo-inositol 5-phosphate (Homo sapiens)  (cytosol)

1463. MNXR102702_c
   Phosphatidylinositol-3,5-bisphosphate (Homo sapiens) + H2O <-> 1-Phosphatidyl-1D-myo-inositol 5-phosphate (Homo sapiens) + phosphate  (cytosol)

1464. MNXR102716_c
   Phosphatidylinositol 4,5-bisphosphate (Homo sapiens) + H2O <-> 1-Phosphatidyl-1D-myo-inositol 5-phosphate (Homo sapiens) + phosphate  (cytosol)

1465. MNXR102816_c
   Phosphatidylinositol-3,5-bisphosphate (Homo sapiens) + ADP <-> ATP + 1-Phosphatidyl-1D-myo-inositol 5-phosphate (Homo sapiens)  (cytosol)

1466. MNXR102818_c
   Phosphatidylinositol 4,5-bisphosphate (Homo sapiens) + ADP <-> ATP + 1-Phosphatidyl-1D-myo-inositol 5-phosphate (Homo sapiens)  (cytosol)

1467. MNXR158830_c
   Phosphatidylinositol (homo sapiens) + phosphate <-> 1-Phosphatidyl-1D-myo-inositol 5-phosphate (Homo sapiens) + H2O  (cytosol)

1468. MNXR102851_c
   Phosphatidylinositol (homo sapiens) + H2O <-> 1D-myo-inositol 1-phosphate + Diacylglycerol (homo sapiens)  (cytosol)

1469. MNXR101563_c
   1D-myo-inositol 1,3-bisphosphate + H2O <-> 1D-myo-inositol 1-phosphate + phosphate  (cytosol)

1470. MNXR101567_c
   1D-myo-inositol 1,4-bisphosphate + H2O <-> 1D-myo-inositol 1-phosphate + phosphate  (cytosol)

1471. MNXR102852_c
   1D-myo-inositol 1-phosphate + Diacylglycerol (homo sapiens, C16:0, C16:0) <-> Phosphatidylinositol (homo sapiens, C16:0, C16:0) + H2O  (cytosol)

1472. MNXR102809_c
   1-Phosphatidyl-1D-myo-inositol 4-phosphate (homo sapiens, C16:0, C16:0) + H2O <-> Phosphatidylinositol (homo sapiens, C16:0, C16:0) + phosphate  (cytosol)

1473. MNXR102826_c
   1-Phosphatidyl-1D-myo-inositol 4-phosphate (homo sapiens, C16:0, C16:0) + ADP <-> Phosphatidylinositol (homo sapiens, C16:0, C16:0) + ATP  (cytosol)

1474. MNXR102853_c
   1D-myo-inositol 1-phosphate + Diacylglycerol (homo sapiens, C16:0, C18:0) cytosol <-> Pail hs 16 0 18 0 + H2O  (cytosol)

1475. MNXR102827_c
   Pail hs 16 0 18 0 + ATP <-> Pail4p hs 16 0 18 0 + ADP  (cytosol)

1476. MNXR102748_c
   Pail4p hs 16 0 18 0 + ATP <-> Pail34p hs 16 0 18 0 + ADP  (cytosol)

1477. MNXR102686_c
   Pail345p hs 16 0 18 0 + ADP <-> Pail34p hs 16 0 18 0 + ATP  (cytosol)

1478. MNXR102792_c
   1D-myo-inositol 1,4-bisphosphate + Diacylglycerol (homo sapiens, C16:0, C18:0) cytosol <-> Pail4p hs 16 0 18 0 + H2O  (cytosol)

1479. MNXR96529_c
   CMP + Pail hs 16 0 18 0 <-> myo-inositol + Cdpdag hs 16 0 18 0  (cytosol)

1480. MNXR115218_c
   CMP + phosphatidylinositol 40:3(1-) <-> myo-inositol + a CDP-diacylglycerol  (cytosol)

1481. MNXR116604_c
   myo-inositol + phosphate <-> myo-inositol monophosphate + H2O  (cytosol)

1482. MNXR116605_c
   myo-inositol + phosphate <-> 1D-myo-inositol 5-phosphate + H2O  (cytosol)

1483. MNXR116606_c
   myo-inositol + phosphate <-> 1D-myo-inositol 6-phosphate + H2O  (cytosol)

1484. MNXR121657_c
   H(+) + myo-inositol + (indol-3-yl)acetate <-> indole-3-acetyl-1D-myo-inositol + H2O  (cytosol)

1485. MNXR115162_c
   H(+) + UDP + (indol-3-yl)acetyl-myo-inositol L-arabinoside <-> indole-3-acetyl-1D-myo-inositol + UDP-beta-L-arabinopyranose  (cytosol)

1486. MNXR121658_c
   indole-3-acetyl-1D-myo-inositol + D-galactose <-> 5-O-(indol-3-ylacetyl-myo-inositol) D-galactoside + H2O  (cytosol)

1487. MNXR176771_c
   indole-3-acetyl-1D-myo-inositol + beta-D-galactose <-> 5-O-(indol-3-ylacetyl-myo-inositol) D-galactoside + H2O  (cytosol)

1488. MNXR166026_c
   H(+) + UDP + (indol-3-yl)acetyl-myo-inositol 3-L-arabinoside <-> indole-3-acetyl-1D-myo-inositol + UDP-beta-L-arabinopyranose  (cytosol)

1489. MNXR166129_c
   H(+) + UDP + 5-O-(indol-3-ylacetyl)-myo-inositol D-galactoside <-> UDP-alpha-D-galactose + indole-3-acetyl-1D-myo-inositol  (cytosol)

1490. MNXR137779_c
   UDP + Pseudomonas aeruginosa LPS core precursor 3+KDO2-lipidA <-> UDP-alpha-D-galactose + Pseudomonas aeruginosa LPS core precursor 2+KDO2-lipidA  (cytosol)

1491. MNXR142668_c
   UDP + Ganglioside GM1 <-> UDP-alpha-D-galactose + N-acetyl-beta-D-galactosaminyl-(1->4)-[alpha-N-acetylneuraminosyl-(2->3)]-beta-D-galactosyl-beta-D-glucosyl-(1<->1)-ceramide anion  (cytosol)

1492. MNXR143201_c
   3 UDP + LPS with pentaacyl lipidA + 4 ADP <-> UDP-N-acetyl-alpha-D-glucosamine + UDP-alpha-D-glucose + UDP-alpha-D-galactose + ADP-D-glycero-beta-D-manno-heptose + 3 ADP-L-glycero-beta-D-manno-heptose + KO-KDO-pentaacyl-lipid4  (cytosol)

1493. MNXR113343_c
   UDP-N-acetyl-alpha-D-glucosamine + ATP <-> H(+) + UDP-N-acetyl-alpha-D-glucosamine 3'-phosphate + ADP  (cytosol)

1494. MNXR113624_c
   UDP-N-acetyl-alpha-D-glucosamine <-> UDP-2-acetamido-2,6-dideoxy-alpha-D-xylo-hex-4-ulose + H2O  (cytosol)

1495. MNXR118900_c
   UDP-2-acetamido-2,6-dideoxy-beta-L-arabino-hex-4-ulose <-> UDP-2-acetamido-2,6-dideoxy-alpha-D-xylo-hex-4-ulose  (cytosol)

1496. MNXR118906_c
   UDP-N-acetyl-alpha-D-quinovosamine + NAD(P)+ <-> NAD(P)H + UDP-2-acetamido-2,6-dideoxy-alpha-D-xylo-hex-4-ulose  (cytosol)

1497. MNXR114880_c
   NAD(P)+ + D-arabinofuranose <-> NAD(P)H + D-arabinono-1,4-lactone  (cytosol)

1498. MNXR114881_c
   NAD(P)+ + 16alpha-Hydroxysteroid <-> NAD(P)H + 16-Oxosteroid  (cytosol)

1499. MNXR114882_c
   NAD(P)+ + (20S)-17,20-dihydroxypregn-4-en-3-one <-> NAD(P)H + 17alpha-hydroxyprogesterone  (cytosol)

1500. MNXR114883_c
   NAD(P)+ + 4alpha-carboxy-4beta-methyl-5alpha-cholest-7-ene-3beta-ol <-> CO2 + NAD(P)H + 4alpha-methyl-5alpha-cholest-7-en-3-one  (cytosol)

1501. MNXR114884_c
   NAD(P)+ + 3alpha-hydroxy-5alpha-androstan-17-one <-> NAD(P)H + 5alpha-androstan-3,17-dione  (cytosol)

1502. MNXR114886_c
   NAD(P)+ + (2R)-2-hydroxy-3-(4-hydroxyphenyl)propanoate <-> 3-(4-hydroxyphenyl)pyruvate + NAD(P)H  (cytosol)

1503. MNXR105000_c
   3-(4-hydroxyphenyl)pyruvate + L-glutamate <-> 2-oxoglutarate + L-tyrosine  (cytosol)

1504. MNXR100762_c
   2-oxoglutarate + NH4(+) <-> 4-oxoglutaramate + H2O  (cytosol)

1505. MNXR102162_c
   2 NADH + formate + 4-oxoglutaramate + NH4(+) <-> 3-(4-oxo-4,5-dihydro-1H-imidazol-5-yl)propanoic acid + 2 NAD(+) + 3 H2O  (cytosol)

1506. MNXR106371_c
   hydantoin-5-propionic acid + H2O2 <-> O2 + 3-(4-oxo-4,5-dihydro-1H-imidazol-5-yl)propanoic acid + H2O  (cytosol)

1507. MNXR108786_c
   H(+) + formyl-L-isoglutamine <-> 3-(4-oxo-4,5-dihydro-1H-imidazol-5-yl)propanoic acid + H2O  (cytosol)

1508. MNXR121967_c
   a reduced unknown two electron carrier + O2 + 3-(4-oxo-4,5-dihydro-1H-imidazol-5-yl)propanoic acid + H2O <-> formate + 4-oxoglutaramate + NH4(+) + Acceptor  (cytosol)

1509. MNXR101067_c
   2 H(+) + 2 formate + monoethylglycinexylidide <-> 2 O2 + lidocaine  (cytosol)

1510. MNXR101066_c
   N,N-Diethylglycine + 2,6-dimethylaniline <-> lidocaine + H2O  (cytosol)

1511. MNXR101068_c
   H(+) + O2 + NADPH + lidocaine <-> NADP(+) + 3-Hydroxylidocaine + H2O  (cytosol)

1512. MNXR100563_c
   7 NADP(+) + 2-O-(3'-hydroxy)phytanyl-3-O-phytanyl-sn-glycero-l-phosphoserine <-> 7 NADPH + 2-O-(3'-hydroxy)geranyl-3-O-geranyl-sn-glyceroserine  (cytosol)

1513. MNXR190784_c
   CMP + 2-O-(3'-hydroxy)geranyl-3-O-geranyl-sn-glyceroserine <-> L-serine + CDP-2-O-(3'-hydroxy)geranyl-3-O-geranyl-sn-glycerol  (cytosol)

1514. MNXR101409_c
   (R)-3-hydroxybutanoate + (9Z)-octadecenoyl-CoA + 2 L-lysine + ATP + salicylate + 2 O2 + L-serine <-> CO2 + ADP + mycobactin T + CoA + phosphate + 5 H2O  (cytosol)

1515. MNXR136400_c
   protoporphyrin IX + Iron(II) mycobactin T <-> mycobactin T + Heme  (cytosol)

1516. MNXR146435_c
   siroheme + mycobactin T <-> Iron(II) mycobactin T + sirohydrochlorin  (cytosol)

1517. MNXR99472_c
   protoporphyrin IX + Iron(II) mycobactin T <-> heme b + mycobactin T  (cytosol)

1518. MNXR106467_c
   Cytochrome a <-> heme b  (cytosol)

1519. MNXR106468_c
   Catalase <-> heme b  (cytosol)

1520. MNXR106469_c
   Peroxidase <-> heme b  (cytosol)

1521. MNXR108338_c
   heme b + globin <-> deoxyhemoglobin  (cytosol)

1522. MNXR108337_c
   an oxyhemoglobin <-> deoxyhemoglobin + O2  (cytosol)

1523. MNXR130712_c
   Unknown <-> deoxyhemoglobin + H2O  (cytosol)

1524. MNXR132157_c
   hydrolyzed Hemoglobin <-> deoxyhemoglobin + H2O  (cytosol)

1525. MNXR135253_c
   FADH2 + deoxyhemoglobin + 3 O2 <-> FAD + biliverdin IXalpha + carbon monoxide(1+) + Fe(3+) + globin + 3 H2O  (cytosol)

1526. MNXR109856_c
   a reduced ferredoxin [iron-sulfur] cluster + biliverdin IXalpha <-> an oxidized ferredoxin [iron-sulfur] cluster + 15,16-dihydrobiliverdin  (cytosol)

1527. MNXR103406_c
   diphosphate + an oxidized ferredoxin [iron-sulfur] cluster + 2 ADP + Hydrogenobyrinate a,c diamide + 2 L-glutamate <-> a reduced ferredoxin [iron-sulfur] cluster + 2 ATP + 2 L-glutamine + Hydrogenobyrinate + H2O  (cytosol)

1528. MNXR104324_c
   selenite + 6 a reduced ferredoxin [iron-sulfur] cluster <-> 6 an oxidized ferredoxin [iron-sulfur] cluster + hydrogenselenide + 3 H2O  (cytosol)

1529. MNXR104524_c
   Sulfoquinovosyldiacylglycerol (1-(9Z,12Z)-octadecadienoyl,2-hexadecanoyl, 18:2(9Z,12Z)/16:0) + an oxidized ferredoxin [iron-sulfur] cluster + O2 + 4 NADPH <-> Sulfoquinovosyldiacylglycerol (1-(9Z,12Z,15Z)-octadecatrienoyl,2-hexadecanoyl, 18:3(9Z,12Z,15Z)/16:0) + a reduced ferredoxin [iron-sulfur] cluster + 4 NADP(+) + 2 H2O  (cytosol)

1530. MNXR104525_c
   Sulfoquinovosyldiacylglycerol (1-(9Z)-octadecenoyl,2-hexadecanoyl, 18:1(9Z)/16:0) + an oxidized ferredoxin [iron-sulfur] cluster + O2 + 4 NADPH <-> Sulfoquinovosyldiacylglycerol (1-(9Z,12Z)-octadecadienoyl,2-hexadecanoyl, 18:2(9Z,12Z)/16:0) + a reduced ferredoxin [iron-sulfur] cluster + 4 NADP(+) + 2 H2O  (cytosol)

1531. MNXR104653_c
   hydrogen sulfide + 6 an oxidized ferredoxin [iron-sulfur] cluster + 3 H2O <-> 6 a reduced ferredoxin [iron-sulfur] cluster + sulfite  (cytosol)

1532. MNXR104863_c
   4-hydroxybenzyl alcohol + CO2 + a reduced ferredoxin [iron-sulfur] cluster + pyruvate + NH4(+) + 5-(2-hydroxyethyl)-4-methylthiazole + H2O <-> an oxidized ferredoxin [iron-sulfur] cluster + 1-deoxy-D-xylulose + L-cysteine + L-tyrosine  (cytosol)

1533. MNXR106334_c
   a reduced ferredoxin [iron-sulfur] cluster + 2 ATP + 2 H2O <-> an oxidized ferredoxin [iron-sulfur] cluster + 2 ADP + e(-) + 2 phosphate  (cytosol)

1534. MNXR106860_c
   propanoyl-CoA + CO2 + 2 a reduced ferredoxin [iron-sulfur] cluster <-> 2-oxobutanoate + 2 an oxidized ferredoxin [iron-sulfur] cluster + CoA  (cytosol)

1535. MNXR103594_c
   2-oxobutanoate + L-glutamate <-> (2S)-2-aminobutanoate + 2-oxoglutarate  (cytosol)

1536. MNXR114296_c
   L-alanine + 2-oxobutanoate <-> (2S)-2-aminobutanoate + pyruvate  (cytosol)

1537. MNXR114297_c
   gamma-L-Glutamyl-L-2-aminobutyrate + ADP + phosphate <-> (2S)-2-aminobutanoate + ATP + L-glutamate  (cytosol)

1538. MNXR119968_c
   H(+) + decanoyl-CoA + (2S)-2-aminobutanoate <-> CO2 + (S)-3-aminotridecan-4-one + CoA  (cytosol)

1539. MNXR123218_c
   2-oxobutanoate + an aminated amino group donor <-> (2S)-2-aminobutanoate + oxo group  (cytosol)

1540. MNXR127031_c
   H(+) + NADH + 2-oxobutanoate + NH4(+) <-> (2S)-2-aminobutanoate + NAD(+) + H2O  (cytosol)

1541. MNXR129754_c
   alpha-Aminoethylglutarate + (2S)-2-aminobutanoate + ATP <-> alpha-Aminoethylglutaryl-L-alpha-aminobutyrate + ADP + phosphate  (cytosol)

1542. MNXR131669_c
   L-alpha-Aminobutyryl-glycine + H2O <-> (2S)-2-aminobutanoate + glycine  (cytosol)

1543. MNXR133157_c
   L-alpha-Methyl-gamma-glutamyl-L-alpha-aminobutyrate + H2O <-> L-alpha-Methyl glutamate + (2S)-2-aminobutanoate  (cytosol)

1544. MNXR133272_c
   H(+) + L-alpha-Methyl-gamma-glutamyl-L-alpha-aminobutyrate + ADP + phosphate <-> L-alpha-Methyl glutamate + (2S)-2-aminobutanoate + ATP  (cytosol)

1545. MNXR133158_c
   L-alpha-Methyl-gamma-glutamyl-L-alpha-aminobutyrate + L-methionine <-> L-alpha-Methyl-gamma-glutamylmethionine + (2S)-2-aminobutanoate  (cytosol)

1546. MNXR133271_c
   gamma-(N-Methyl-L-glutamyl)-L-alpha-aminobutyrate + ADP + phosphate <-> (2S)-2-aminobutanoate + N-methyl-L-glutamate + ATP  (cytosol)

1547. MNXR133273_c
   L-alpha-Ethyl glutamate + (2S)-2-aminobutanoate + ATP <-> L-alpha-Ethyl-gamma-glutamyl-L-alpha-aminobutyrate + ADP + phosphate  (cytosol)

1548. MNXR133277_c
   L-gamma-Glutamyl-L-alpha-aminobutyrate + ADP + phosphate <-> (2S)-2-aminobutanoate + ATP + L-glutamate  (cytosol)

1549. MNXR133291_c
   D-gamma-Glutamyl-L-alpha-aminobutyrate + ADP + phosphate <-> (2S)-2-aminobutanoate + ATP + D-glutamate  (cytosol)

1550. MNXR133869_c
   diphosphate + L-alpha-Aminobutyryl-tRNA(Cys) + AMP <-> a tRNACys + (2S)-2-aminobutanoate + ATP  (cytosol)

1551. MNXR115795_c
   diphosphate + AMP + an L-cysteinyl-[tRNACys] <-> a tRNACys + ATP + L-cysteine  (cytosol)

1552. MNXR116486_c
   O-phospho-L-serine + a tRNACys + ATP <-> diphosphate + an O-phospho-L-seryl-[tRNACys] + AMP  (cytosol)

1553. MNXR116283_c
   an L-seryl-[tRNAsec] + ATP <-> ADP + an O-phospho-L-seryl-[tRNACys]  (cytosol)

1554. MNXR116284_c
   an L-selenocysteinyl-[tRNAsec] + 2 phosphate <-> selenophosphate + an O-phospho-L-seryl-[tRNACys] + H2O  (cytosol)

1555. MNXR111788_c
   selenophosphate + O-Phosphoseryl-tRNA(Sec) + H2O <-> L-Selenocysteinyl-tRNA(Sec) + 2 phosphate  (cytosol)

1556. MNXR146398_c
   selenophosphate + Ser-tRNA(Sec) polyanion <-> L-Selenocysteinyl-tRNA(Sec) + phosphate  (cytosol)

1557. MNXR115227_c
   an L-selenocysteinyl-[tRNAsec] + phosphate <-> selenophosphate + an L-seryl-[tRNAsec]  (cytosol)

1558. MNXR123140_c
   (2E)-geranyl diphosphate + selenophosphate + a 5-[(methylamino)methyl]-2-thiouridine34 in tRNA + H2O <-> diphosphate + a 5-methylaminomethyl-2-selenouridine34 in tRNA + (2E)-thiogeraniol + phosphate  (cytosol)

1559. MNXR165063_c
   a 5-methylaminomethyl-2-selenouridine34 in tRNA + phosphate <-> a 5-methylaminomethyl-2-(Se-phospho)selenouridine34 in tRNA + H2O  (cytosol)

1560. MNXR165062_c
   selenophosphate + a 5-methylaminomethyl-2-(S-geranyl)thiouridine34 in tRNA <-> a 5-methylaminomethyl-2-(Se-phospho)selenouridine34 in tRNA + (2E)-thiogeraniol  (cytosol)

1561. MNXR165067_c
   (2E)-geranyl diphosphate + selenophosphate + a 5-carboxymethylaminomethyl-2-thiouridine34 in tRNA + H2O <-> diphosphate + a 5-carboxymethylaminomethyl-2-selenouridine34 in tRNA + (2E)-thiogeraniol + phosphate  (cytosol)

1562. MNXR168208_c
   (2E)-geranyl diphosphate + 5-methylaminomethyl-2-thiouridine(34) in tRNA + selenophosphate + H2O <-> 5-methylaminomethyl-2-selenouridine(34) in tRNA + diphosphate + (2E)-thiogeraniol + phosphate  (cytosol)

1563. MNXR192717_c
   (2E)-geranyl diphosphate + tRNA containing 5-methylaminomethyl-2-thiouridylate + selenophosphate + H2O <-> diphosphate + 5-Methylaminomethyl-2-selenouridine34 in tRNA + (2E)-thiogeraniol + phosphate  (cytosol)

1564. MNXR192720_c
   5-Methylaminomethyl-2-(Se-phospho)selenouridine34 in tRNA + H2O <-> 5-Methylaminomethyl-2-selenouridine34 in tRNA + phosphate  (cytosol)

1565. MNXR192719_c
   5-Methylaminomethyl-2-(S-geranyl)thiouridine34 in tRNA + selenophosphate <-> 5-Methylaminomethyl-2-(Se-phospho)selenouridine34 in tRNA + (2E)-thiogeraniol  (cytosol)

1566. MNXR177635_c
   UNKNOWN + a 5-methylaminomethyl-2-selenouridine34 in tRNA <-> selenophosphate + a 5-[(methylamino)methyl]-2-thiouridine34 in tRNA  (cytosol)

1567. MNXR135348_c
   L-Selenocysteinyl-tRNA(Ser) + phosphate <-> selenophosphate + L-Seryl-tRNA(Ser)  (cytosol)

1568. MNXR136730_c
   diphosphate + L-Selenocysteinyl-tRNA(Sec) <-> selenophosphate + O-Phosphoseryl-tRNA(Sec)  (cytosol)

1569. MNXR146402_c
   H(+) + selenophosphate + AMP + phosphate <-> ATP + selenide + H2O  (cytosol)

1570. MNXR123878_c
   L-alanine + selenide + Acceptor <-> a reduced unknown two electron carrier + L-selenocysteine  (cytosol)

1571. MNXR114908_c
   a reduced unknown two electron carrier + oxalo group <-> a (2R)-2-hydroxycarboxylate + Acceptor  (cytosol)

1572. MNXR110854_c
   Reduced acceptor + oxalo group <-> a (2R)-2-hydroxycarboxylate + Acceptor  (cytosol)

1573. MNXR113582_c
   NADH + oxalo group <-> a (2R)-2-hydroxycarboxylate + NAD(+)  (cytosol)

1574. MNXR113859_c
   NADP(+) + a (2R)-2-hydroxycarboxylate <-> oxalo group + NADPH  (cytosol)

1575. MNXR106936_c
   Reduced acceptor + NH4(+) + oxalo group <-> alpha-Amino acid + Acceptor + H2O  (cytosol)

1576. MNXR146860_c
   NADH + NH4(+) + oxalo group <-> alpha-Amino acid + NAD(+) + H2O  (cytosol)

1577. MNXR146862_c
   NADP(+) + alpha-Amino acid + H2O <-> NH4(+) + oxalo group + NADPH  (cytosol)

1578. MNXR100252_c
   ATP + NH4(+) + undecaprenyldiphospho-N-acetyl-(N-acetylglucosaminyl)muramoyl-L-alanyl-D-glutamyl-L-lysyl-D-alanyl-D-alanine <-> ADP + undecaprenyldiphospho-N-acetyl-(N-acetylglucosaminyl)muramoyl-L-alanyl-D-glutaminyl-L-lysyl-D-alanyl-D-alanine + phosphate  (cytosol)

1579. MNXR135385_c
   5 Glycyl-tRNA(Gly) + undecaprenyldiphospho-N-acetyl-(N-acetylglucosaminyl)muramoyl-L-alanyl-D-glutaminyl-L-lysyl-D-alanyl-D-alanine <-> undecaprenyldiphospho-N-acetyl-(N-acetylglucosaminyl)muramoyl-L-alanyl-D-glutaminyl-(glycyl)5-L-lysyl-D-alanyl-D-alanine + 5 a tRNAGly  (cytosol)

1580. MNXR112273_c
   beta-D-GlcNAc-(1->4)-Mur2Ac(oyl-L-Ala-D-isoglutaminyl-L-Lys-(N(6)-Gly)-D-Ala-D-Ala)-di-trans,octa-cis-undecaprenyl diphosphate + 2 Glycyl-tRNA(Gly) <-> MurNAc-L-Ala-D-isoglutaminyl-L-Lys-(N(6)-tri-Gly)-D-Ala-D-Ala-diphospho-di-trans,octa-cis-undecaprenyl-GlcNAc + 2 a tRNAGly  (cytosol)

1581. MNXR112274_c
   MurNAc-L-Ala-D-isoglutaminyl-L-Lys-(N(6)-tri-Gly)-D-Ala-D-Ala-diphospho-di-trans,octa-cis-undecaprenyl-GlcNAc + 2 Glycyl-tRNA(Gly) <-> MurNAc-L-Ala-D-isoglutaminyl-L-Lys-(N(6)-penta-Gly)-D-Ala-D-Ala-diphospho-di-trans,octa-cis-undecaprenyl-GlcNAc + 2 a tRNAGly  (cytosol)

1582. MNXR116835_c
   H(+) + a peptidoglycan dimer (S. aureus) + di-trans,octa-cis-undecaprenyl diphosphate <-> 2 MurNAc-L-Ala-D-isoglutaminyl-L-Lys-(N(6)-penta-Gly)-D-Ala-D-Ala-diphospho-di-trans,octa-cis-undecaprenyl-GlcNAc  (cytosol)

1583. MNXR116839_c
   2 a glycyl-[tRNAGly] + MurNAc-L-Ala-D-isoglutaminyl-L-Lys-(N(6)-tri-Gly)-D-Ala-D-Ala-diphospho-di-trans,octa-cis-undecaprenyl-GlcNAc <-> MurNAc-L-Ala-D-isoglutaminyl-L-Lys-(N(6)-penta-Gly)-D-Ala-D-Ala-diphospho-di-trans,octa-cis-undecaprenyl-GlcNAc + 2 a tRNAGly  (cytosol)

1584. MNXR121345_c
   di-trans,octa-cis-undecaprenyl diphosphate + [(4-D-Ala)-(2-GlcNAc)-Rib-ol-P]n-Gro-P-Gro-P-beta-D-ManNAc-(1->4)-alpha-D-GlcNAc-P-peptidoglycan + di-trans,octa-cis-undecaprenyl phosphate <-> polyisoprenyl-poly(ribitol phosphate) teichoic acid (S. aureus) + MurNAc-L-Ala-D-isoglutaminyl-L-Lys-(N(6)-penta-Gly)-D-Ala-D-Ala-diphospho-di-trans,octa-cis-undecaprenyl-GlcNAc + H2O  (cytosol)

1585. MNXR115635_c
   2-O-D-alanyl-1-O-phosphatidylglycerol + [2-(betaGlcNac)-Rib-ol-P]n-[2-(alphaGlcNac)-Rib-ol-P]-Gro-P-Gro-P-ManNAc-GlcNAc-PP-undecaprenol <-> polyisoprenyl-poly(ribitol phosphate) teichoic acid (S. aureus) + phosphatidylglycerol 12:0  (cytosol)

1586. MNXR185871_c
   [2-(betaGlcNac)-Rib-ol-P]n-[2-(alphaGlcNac)-Rib-ol-P]-Gro-P-Gro-P-ManNAc-GlcNAc-PP-undecaprenol + 1-Phosphatidyl-2-O-D-Ala-Glycerol <-> polyisoprenyl-poly(ribitol phosphate) teichoic acid (S. aureus) + L-1-PHOSPHATIDYL-GLYCEROL  (cytosol)

1587. MNXR175271_c
   an L-alanyl-[tRNAPro] + L-1-PHOSPHATIDYL-GLYCEROL <-> 1,2-diacyl-sn-glycero-3-phospho-1'-(3'-O-L-alanyl)-sn-glycerol + a tRNAAla  (cytosol)

1588. MNXR107904_c
   Phosphatidylglycerol + L-Alanyl-tRNA <-> 1,2-diacyl-sn-glycero-3-phospho-1'-(3'-O-L-alanyl)-sn-glycerol + a tRNAAla  (cytosol)

1589. MNXR135205_c
   Phosphatidylglycerol + L-Alanyl-tRNA <-> 1,2-diacyl-sn-glycero-3-phospho-1'-(3'-O-L-alanyl)-sn-glycerol + tRNA  (cytosol)

1590. MNXR166095_c
   tRNA(Ala) + 1,2-diacyl-sn-glycero-3-phospho-1'-(3'-O-L-alanyl)-sn-glycerol <-> 1,2-diacyl-sn-glycero-3-phospho-(1'-sn-glycerol) + L-Alanyl-tRNA(Ala)  (cytosol)

1591. MNXR165421_c
   L-lysyl-tRNA(Lys) + 1,2-diacyl-sn-glycero-3-phospho-(1'-sn-glycerol) <-> tRNA(Lys) + 1,2-diacyl-sn-glycero-3-phospho-1'-(3'-O-L-lysyl)-sn-glycerol  (cytosol)

1592. MNXR166108_c
   L-lysyl-tRNA(Lys) + diphosphate + AMP <-> tRNA(Lys) + L-lysine + ATP  (cytosol)

1593. MNXR101254_c
   L-lysine <-> (3S)-3,6-diaminohexanoate  (cytosol)

1594. MNXR148086_c
   (3S)-3,6-diaminohexanoate <-> (3S,5S)-3,5-diaminohexanoate  (cytosol)

1595. MNXR148105_c
   H(+) + NADH + (5S)-5-amino-3-oxohexanoate + NH4(+) <-> (3S,5S)-3,5-diaminohexanoate + NAD(+) + H2O  (cytosol)

1596. MNXR100471_c
   H(+) + NADH + 3-dehydro-L-gulonate <-> L-gulonate + NAD(+)  (cytosol)

1597. MNXR100473_c
   2 NADH + beta-D-fructuronic acid <-> L-gulonate + 2 NAD(+)  (cytosol)

1598. MNXR115924_c
   H(+) + aldehydo-D-glucuronate + NADPH <-> L-gulonate + NADP(+)  (cytosol)

1599. MNXR129694_c
   L-gulonate + NADP(+) <-> H(+) + 3-dehydro-L-gulonate + NADPH  (cytosol)

1600. MNXR107636_c
   H(+) + NADPH + 2,3-dioxo-L-gulonate <-> NADP(+) + 3-dehydro-L-gulonate  (cytosol)

1601. MNXR100630_c
   Mercury (uncharged) + NADP(+) <-> Hg(2+) + NADPH  (cytosol)

1602. MNXR107738_c
   Hg(2+) + NADPH <-> H(+) + Hg + NADP(+)  (cytosol)

1603. MNXR100699_c
   2 H(+) + NADPH + (3R,5S)-1-pyrroline-3-hydroxy-5-carboxylate <-> NADP(+) + trans-4-hydroxy-L-proline  (cytosol)

1604. MNXR100718_c
   3alpha,7alpha,12alpha,26-Tetrahydroxy-5beta-cholestane + NADP(+) + 2 H2O <-> (24R,25R)-3alpha,7alpha,24-trihydroxy-5beta-cholestan-26-oyl-CoA + O2 + NADPH  (cytosol)

1605. MNXR109133_c
   (24E)-3alpha,7alpha-dihydroxy-5beta-cholest-24-en-26-oyl-CoA + H2O <-> (24R,25R)-3alpha,7alpha,24-trihydroxy-5beta-cholestan-26-oyl-CoA  (cytosol)